One subsystem of AGORA2 Escherichia coli P0298942 14, a genome-scale metabolic model of Escherichia coli P0298942 14, version 2.01: 1147 reactions (part 4 of 5).

687. Glucuronate transport in via proton symport Isosorbide 5-Mononitrate 2-Beta-D-Glucuronide, periplasmatic
   H+ [periplasm] + Isosorbide 5-Mononitrate 2-Beta-D-Glucuronide [periplasm] → H+ [cytosol] + Isosorbide 5-Mononitrate 2-Beta-D-Glucuronide [cytosol]

688. beta-glucuronidase reaction product export Isosorbide 5-Mononitrate, periplasmatic
   Isosorbide 5-Mononitrate [cytosol] → Isosorbide 5-Mononitrate [periplasm]

689. Isosorbide 5-Mononitrate  diffusion extracellular to periplasm
   Isosorbide 5-Mononitrate [extracellular space] ⇌ Isosorbide 5-Mononitrate [periplasm]

690. Ketoprofen Glucuronide diffusion extracellular to periplasm
   Ketoprofen Glucuronide [extracellular space] ⇌ Ketoprofen Glucuronide [periplasm]

691. Glucuronate transport in via proton symport Ketoprofen Glucuronide, periplasmatic
   H+ [periplasm] + Ketoprofen Glucuronide [periplasm] → H+ [cytosol] + Ketoprofen Glucuronide [cytosol]

692. beta-glucuronidase reaction product export Ketoprofen (2-(3-Benzoylphenyl)Propionic Acid), periplasmatic
   Ketoprofen (2-(3-Benzoylphenyl)Propionic Acid) [cytosol] → Ketoprofen (2-(3-Benzoylphenyl)Propionic Acid) [periplasm]

693. Ketoprofen (2-(3-Benzoylphenyl)Propionic Acid) diffusion extracellular to periplasm
   Ketoprofen (2-(3-Benzoylphenyl)Propionic Acid) [extracellular space] ⇌ Ketoprofen (2-(3-Benzoylphenyl)Propionic Acid) [periplasm]

694. potassium diffusion extracellular to periplasm
   potassium [extracellular space] ⇌ potassium [periplasm]

695. potassium transport via uniport reversible (facilitated diffusion), periplasmatic
   potassium [periplasm] ⇌ potassium [cytosol]

696. potassium proton antiporter irreversible, periplasmatic
   H+ [periplasm] + potassium [cytosol] → H+ [cytosol] + potassium [periplasm]

697. Lactulose diffusion extracellular to periplasm
   Lactulose [extracellular space] ⇌ Lactulose [periplasm]

698. Lactulose transport via proton symport, periplasmatic
   H+ [periplasm] + Lactulose [periplasm] ⇌ H+ [cytosol] + Lactulose [cytosol]

699. D-lactate diffusion extracellular to periplasm
   D-lactate [extracellular space] ⇌ D-lactate [periplasm]

700. D-Lactate Transport via Proton Symport, periplasmatic
   H+ [periplasm] + D-lactate [periplasm] ⇌ H+ [cytosol] + D-lactate [cytosol]

701. L-lactate diffusion extracellular to periplasm
   L-lactate [extracellular space] ⇌ L-lactate [periplasm]

702. L-Lactate Reversible Transport via Proton Symport, periplasmatic
   H+ [periplasm] + L-lactate [periplasm] ⇌ H+ [cytosol] + L-lactate [cytosol]

703. Lactose diffusion extracellular to periplasm
   Lactose [extracellular space] ⇌ Lactose [periplasm]

704. lactose transport via ABC system (import), periplasmatic
   ATP [cytosol] + H2O [cytosol] + Lactose [periplasm] → ADP [cytosol] + H+ [cytosol] + Lactose [cytosol] + phosphate [cytosol]

705. Lactose transport via proton symport, periplasmatic
   H+ [periplasm] + Lactose [periplasm] ⇌ H+ [cytosol] + Lactose [cytosol]

706. L-cysteate(1-) diffusion extracellular to periplasm
   L-cysteate(1-) [extracellular space] ⇌ L-cysteate(1-) [periplasm]

707. L-cysteate transport via ABC system, periplasmatic
   L-cysteate(1-) [periplasm] + ATP [cytosol] + H2O [cytosol] → L-cysteate(1-) [cytosol] + ADP [cytosol] + H+ [cytosol] + phosphate [cytosol]

708. L-leucine diffusion extracellular to periplasm
   L-leucine [extracellular space] ⇌ L-leucine [periplasm]

709. L-leucine transport via ABC system, periplasmatic
   ATP [cytosol] + H2O [cytosol] + L-leucine [periplasm] → ADP [cytosol] + H+ [cytosol] + L-leucine [cytosol] + phosphate [cytosol]

710. L-leucine reversible transport via proton symport, periplasmatic
   H+ [periplasm] + L-leucine [periplasm] ⇌ H+ [cytosol] + L-leucine [cytosol]

711. Transport of L-Leucine via Sodium Symport, periplasmatic
   L-leucine [periplasm] + Sodium [periplasm] → L-leucine [cytosol] + Sodium [cytosol]

712. beta-glucuronidase reaction product export Losartan-E3174/ losartan-M6, periplasmatic
   Losartan-E3174/ losartan-M6 [cytosol] → Losartan-E3174/ losartan-M6 [periplasm]

713. Losartan-E3174/ losartan-M6 diffusion extracellular to periplasm
   Losartan-E3174/ losartan-M6 [extracellular space] ⇌ Losartan-E3174/ losartan-M6 [periplasm]

714. Losartan-N1-glucuronide diffusion extracellular to periplasm
   Losartan-N1-glucuronide [extracellular space] ⇌ Losartan-N1-glucuronide [periplasm]

715. Glucuronate transport in via proton symport Losartan-N1-glucuronide, periplasmatic
   H+ [periplasm] + Losartan-N1-glucuronide [periplasm] → H+ [cytosol] + Losartan-N1-glucuronide [cytosol]

716. Losartan-M4 (glucuronide derivative) diffusion extracellular to periplasm
   Losartan-M4 (glucuronide derivative) [extracellular space] ⇌ Losartan-M4 (glucuronide derivative) [periplasm]

717. Glucuronate transport in via proton symport Losartan-M4 (glucuronide derivative), periplasmatic
   H+ [periplasm] + Losartan-M4 (glucuronide derivative) [periplasm] → H+ [cytosol] + Losartan-M4 (glucuronide derivative) [cytosol]

718. Losartan-N2-glucuronide / Losartan-M7 diffusion extracellular to periplasm
   Losartan-N2-glucuronide / Losartan-M7 [extracellular space] ⇌ Losartan-N2-glucuronide / Losartan-M7 [periplasm]

719. Glucuronate transport in via proton symport Losartan-N2-glucuronide / Losartan-M7, periplasmatic
   H+ [periplasm] + Losartan-N2-glucuronide / Losartan-M7 [periplasm] → H+ [cytosol] + Losartan-N2-glucuronide / Losartan-M7 [cytosol]

720. beta-glucuronidase reaction product export Losartan, periplasmatic
   Losartan [cytosol] → Losartan [periplasm]

721. Losartan diffusion extracellular to periplasm
   Losartan [extracellular space] ⇌ Losartan [periplasm]

722. Maltohexaose diffusion extracellular to periplasm
   Maltohexaose [extracellular space] ⇌ Maltohexaose [periplasm]

723. maltohexaose transport via ABC system, periplasmatic
   ATP [cytosol] + H2O [cytosol] + Maltohexaose [periplasm] → ADP [cytosol] + H+ [cytosol] + Maltohexaose [cytosol] + phosphate [cytosol]

724. maltotriose diffusion extracellular to periplasm
   maltotriose [extracellular space] ⇌ maltotriose [periplasm]

725. Maltotriose transport via ABC system, periplasmatic, EC 3.6.3
   ATP [cytosol] + H2O [cytosol] + maltotriose [periplasm] → ADP [cytosol] + H+ [cytosol] + maltotriose [cytosol] + phosphate [cytosol]

726. Maltose diffusion extracellular to periplasm
   Maltose [extracellular space] ⇌ Maltose [periplasm]

727. maltose transport via ABC system, periplasmatic, EC 3.6.3.19
   ATP [cytosol] + H2O [cytosol] + Maltose [periplasm] → ADP [cytosol] + H+ [cytosol] + Maltose [cytosol] + phosphate [cytosol]

728. maltose transport via PEP:Pyr PTS, periplasmatic
   Maltose [periplasm] + Phosphoenolpyruvate [cytosol] → Maltose 6-phosphate [cytosol] + Pyruvate [cytosol]

729. (S)-malate(2-) diffusion extracellular to periplasm
   L-malate [extracellular space] ⇌ L-malate [periplasm]

730. Malate transport via proton symport (2 H), periplasmatic
   2 H+ [periplasm] + L-malate [periplasm] → 2 H+ [cytosol] + L-malate [cytosol]

731. D-Mannose 6-phosphate diffusion extracellular to periplasm
   D-Mannose 6-phosphate [extracellular space] ⇌ D-Mannose 6-phosphate [periplasm]

732. Mannose-6-phosphate transport via phosphate antiport, periplasmatic
   D-Mannose 6-phosphate [periplasm] + 2 phosphate [cytosol] → D-Mannose 6-phosphate [cytosol] + 2 phosphate [periplasm]

733. mannotriose (beta-1,4) diffusion extracellular to periplasm
   mannotriose (beta-1,4) [extracellular space] ⇌ mannotriose (beta-1,4) [periplasm]

734. mannotriose transport via ABC transporter, periplasmatic
   ATP [cytosol] + H2O [cytosol] + mannotriose (beta-1,4) [periplasm] → ADP [cytosol] + H+ [cytosol] + mannotriose (beta-1,4) [cytosol] + phosphate [cytosol]

735. D-Mannose diffusion extracellular to periplasm
   D-Mannose [extracellular space] ⇌ D-Mannose [periplasm]

736. mannose transport via ABC transporter, periplasmatic
   ATP [cytosol] + H2O [cytosol] + D-Mannose [periplasm] → ADP [cytosol] + H+ [cytosol] + D-Mannose [cytosol] + phosphate [cytosol]

737. D-mannose transport via PEP:Pyr PTS, periplasmatic
   D-Mannose [periplasm] + Phosphoenolpyruvate [cytosol] → D-Mannose 6-phosphate [cytosol] + Pyruvate [cytosol]

738. Midazolam-Glucuronide diffusion extracellular to periplasm
   Midazolam-Glucuronide [extracellular space] ⇌ Midazolam-Glucuronide [periplasm]

739. Glucuronate transport in via proton symport Midazolam-glucuronide, periplasmatic
   H+ [periplasm] + Midazolam-Glucuronide [periplasm] → H+ [cytosol] + Midazolam-Glucuronide [cytosol]

740. Midazolam Glucuronide diffusion extracellular to periplasm
   Midazolam Glucuronide [extracellular space] ⇌ Midazolam Glucuronide [periplasm]

741. Glucuronate transport in via proton symport Midazolam Glucuronide, periplasmatic
   H+ [periplasm] + Midazolam Glucuronide [periplasm] → H+ [cytosol] + Midazolam Glucuronide [cytosol]

742. beta-glucuronidase reaction product export Midazolam, periplasmatic
   Midazolam [cytosol] → Midazolam [periplasm]

743. Midazolam diffusion extracellular to periplasm
   Midazolam [extracellular space] ⇌ Midazolam [periplasm]

744. Melibiose diffusion extracellular to periplasm
   Melibiose [extracellular space] ⇌ Melibiose [periplasm]

745. Melibiose transport in via symport, reversible, periplasmatic
   H+ [periplasm] + Melibiose [periplasm] ⇌ H+ [cytosol] + Melibiose [cytosol]

746. methanol diffusion extracellular to periplasm
   methanol [extracellular space] ⇌ methanol [periplasm]

747. Methanol Diffusion, periplasmatic
   methanol [periplasm] ⇌ methanol [cytosol]

748. L-methionyl-L-alanine diffusion extracellular to periplasm
   L-methionyl-L-alanine [extracellular space] ⇌ L-methionyl-L-alanine [periplasm]

749. L-methionyl-L-alanine transport via ABC system, periplasmatic
   ATP [cytosol] + H2O [cytosol] + L-methionyl-L-alanine [periplasm] → ADP [cytosol] + H+ [cytosol] + L-methionyl-L-alanine [cytosol] + phosphate [cytosol]

750. L-methionine-R-sulfoxide diffusion extracellular to periplasm
   L-methionine-R-sulfoxide [extracellular space] ⇌ L-methionine-R-sulfoxide [periplasm]

751. L-methionine R-oxide transport via ABC system, periplasmatic
   ATP [cytosol] + H2O [cytosol] + L-methionine-R-sulfoxide [periplasm] → ADP [cytosol] + H+ [cytosol] + L-methionine-R-sulfoxide [cytosol] + phosphate [cytosol]

752. L-Methionine Sulfoxide diffusion extracellular to periplasm
   L-Methionine Sulfoxide [extracellular space] ⇌ L-Methionine Sulfoxide [periplasm]

753. L-methionine S-oxide transport via ABC system, periplasmatic
   ATP [cytosol] + H2O [cytosol] + L-Methionine Sulfoxide [periplasm] → ADP [cytosol] + H+ [cytosol] + L-Methionine Sulfoxide [cytosol] + phosphate [cytosol]

754. D-Methionine diffusion extracellular to periplasm
   D-Methionine [extracellular space] ⇌ D-Methionine [periplasm]

755. D-methionine transport via ABC system, periplasmatic
   ATP [cytosol] + H2O [cytosol] + D-Methionine [periplasm] → ADP [cytosol] + H+ [cytosol] + D-Methionine [cytosol] + phosphate [cytosol]

756. L-methionine diffusion extracellular to periplasm
   L-methionine [extracellular space] ⇌ L-methionine [periplasm]

757. L-methionine transport via ABC system, periplasmatic
   ATP [cytosol] + H2O [cytosol] + L-methionine [periplasm] → ADP [cytosol] + H+ [cytosol] + L-methionine [cytosol] + phosphate [cytosol]

758. magnesium diffusion extracellular to periplasm
   magnesium [extracellular space] ⇌ magnesium [periplasm]

759. magnesium transport via ABC system, periplasmatic
   ATP [cytosol] + H2O [cytosol] + magnesium [periplasm] → ADP [cytosol] + H+ [cytosol] + magnesium [cytosol] + phosphate [cytosol]

760. magnesium transport in/out via permease (no H+), periplasmatic
   magnesium [cytosol] ⇌ magnesium [periplasm]

761. Misonidazole Glucuronide diffusion extracellular to periplasm
   Misonidazole Glucuronide [extracellular space] ⇌ Misonidazole Glucuronide [periplasm]

762. Glucuronate transport in via proton symport Misonidazole Glucuronide, periplasmatic
   H+ [periplasm] + Misonidazole Glucuronide [periplasm] → H+ [cytosol] + Misonidazole Glucuronide [cytosol]

763. beta-glucuronidase reaction product export Misonidazole, periplasmatic
   Misonidazole [cytosol] → Misonidazole [periplasm]

764. Misonidazole diffusion extracellular to periplasm
   Misonidazole [extracellular space] ⇌ Misonidazole [periplasm]

765. Menaquinone Secretion/ Uptake (Menaquinone 8), periplasmatic
   Menaquinone 8 [cytosol] ⇌ Menaquinone 8 [periplasm]

766. Menaquinone 8 diffusion extracellular to periplasm
   Menaquinone 8 [extracellular space] ⇌ Menaquinone 8 [periplasm]

767. Mn2+ diffusion extracellular to periplasm
   Mn2+ [extracellular space] ⇌ Mn2+ [periplasm]

768. manganese transport in via proton symport, periplasmatic
   H+ [periplasm] + Mn2+ [periplasm] → H+ [cytosol] + Mn2+ [cytosol]

769. D-Mannitol diffusion extracellular to periplasm
   D-Mannitol [extracellular space] ⇌ D-Mannitol [periplasm]

770. mannitol transport via PEP:Pyr PTS, periplasmatic
   D-Mannitol [periplasm] + Phosphoenolpyruvate [cytosol] → D-Mannitol 1-phosphate [cytosol] + Pyruvate [cytosol]

771. 3-(n-Morpholino)Propanesulfonic Acid diffusion extracellular to periplasm
   3-(n-Morpholino)Propanesulfonic Acid [extracellular space] ⇌ 3-(n-Morpholino)Propanesulfonic Acid [periplasm]

772. MOPS transport via ABC system, periplasmatic
   ATP [cytosol] + H2O [cytosol] + 3-(n-Morpholino)Propanesulfonic Acid [periplasm] → ADP [cytosol] + H+ [cytosol] + 3-(n-Morpholino)Propanesulfonic Acid [cytosol] + phosphate [cytosol]

773. Menaquinone 7 secretion, periplasmatic
   Menaquinone 7 [cytosol] → Menaquinone 7 [periplasm]

774. Menaquinone 7 diffusion extracellular to periplasm
   Menaquinone 7 [extracellular space] ⇌ Menaquinone 7 [periplasm]

775. Morphine 3-Glucuronide diffusion extracellular to periplasm
   Morphine 3-Glucuronide [extracellular space] ⇌ Morphine 3-Glucuronide [periplasm]

776. Glucuronate transport in via proton symport Morphine 3-Glucuronide, periplasmatic
   H+ [periplasm] + Morphine 3-Glucuronide [periplasm] → H+ [cytosol] + Morphine 3-Glucuronide [cytosol]

777. Morphine 6-Glucuronide diffusion extracellular to periplasm
   Morphine 6-Glucuronide [extracellular space] ⇌ Morphine 6-Glucuronide [periplasm]

778. Glucuronate transport in via proton symport Morphine 6-Glucuronide, periplasmatic
   H+ [periplasm] + Morphine 6-Glucuronide [periplasm] → H+ [cytosol] + Morphine 6-Glucuronide [cytosol]

779. beta-glucuronidase reaction product export Morphine, periplasmatic
   Morphine [cytosol] → Morphine [periplasm]

780. Morphine diffusion extracellular to periplasm
   Morphine [extracellular space] ⇌ Morphine [periplasm]

781. methanesulfonate diffusion extracellular to periplasm
   methanesulfonate [extracellular space] ⇌ methanesulfonate [periplasm]

782. methanesulfonate transport via ABC system (periplasm), periplasmatic
   ATP [cytosol] + H2O [cytosol] + methanesulfonate [periplasm] → ADP [cytosol] + H+ [cytosol] + methanesulfonate [cytosol] + phosphate [cytosol]

783. Transport of Thf, Extracellular , periplasmatic
   5-Methyltetrahydrofolate [cytosol] → 5-Methyltetrahydrofolate [periplasm]

784. Metronidazole Beta-D-Glucuronide diffusion extracellular to periplasm
   Metronidazole Beta-D-Glucuronide [extracellular space] ⇌ Metronidazole Beta-D-Glucuronide [periplasm]

785. Glucuronate transport in via proton symport Metronidazole Beta-D-Glucuronide, periplasmatic
   H+ [periplasm] + Metronidazole Beta-D-Glucuronide [periplasm] → H+ [cytosol] + Metronidazole Beta-D-Glucuronide [cytosol]

786. beta-glucuronidase reaction product export Metronidazole, periplasmatic
   Metronidazole [cytosol] → Metronidazole [periplasm]

787. Metronidazole diffusion extracellular to periplasm
   Metronidazole [extracellular space] ⇌ Metronidazole [periplasm]

788. Sodium diffusion extracellular to periplasm
   Sodium [extracellular space] ⇌ Sodium [periplasm]

789. Nicotinic acid transport by proton symport reversible, periplasmatic
   H+ [cytosol] + Nicotinate [cytosol] ⇌ H+ [periplasm] + Nicotinate [periplasm]

790. Nicotinate diffusion extracellular to periplasm
   Nicotinate [extracellular space] ⇌ Nicotinate [periplasm]

791. Sodium Proton Antiporter (H:Na Is 1:1), periplasmatic
   H+ [periplasm] + Sodium [cytosol] ⇌ H+ [cytosol] + Sodium [periplasm]

792. Nicotinamide transport by proton symport reversible, periplasmatic
   H+ [cytosol] + Nicotinamide [cytosol] ⇌ H+ [periplasm] + Nicotinamide [periplasm]

793. Nicotinamide diffusion extracellular to periplasm
   Nicotinamide [extracellular space] ⇌ Nicotinamide [periplasm]

794. Nitrosochloramphenicol diffusion extracellular to periplasm
   Nitrosochloramphenicol [extracellular space] ⇌ Nitrosochloramphenicol [periplasm]

795. Transport of Ammonium ion, periplasmatic
   Ammonium [periplasm] ⇌ Ammonium [cytosol]

796. Ammonium diffusion extracellular to periplasm
   Ammonium [extracellular space] ⇌ Ammonium [periplasm]

797. NMN diffusion extracellular to periplasm
   NMN [extracellular space] ⇌ NMN [periplasm]

798. NMN permease, periplasmatic
   NMN [periplasm] → NMN [cytosol]

799. Nitrite diffusion extracellular to periplasm
   Nitrite [extracellular space] ⇌ Nitrite [periplasm]

800. nitrite transport in via proton symport, irreversible, periplasmatic
   H+ [periplasm] + Nitrite [periplasm] → H+ [cytosol] + Nitrite [cytosol]

801. nitrate transport in via nitrite antiport, periplasmatic
   Nitrite [cytosol] + Nitrate [periplasm] → Nitrite [periplasm] + Nitrate [cytosol]

802. Nitrate diffusion extracellular to periplasm
   Nitrate [extracellular space] ⇌ Nitrate [periplasm]

803. nitrate transport via ABC system, periplasmatic, EC 3.6.3.26
   ATP [cytosol] + H2O [cytosol] + Nitrate [periplasm] → ADP [cytosol] + H+ [cytosol] + Nitrate [cytosol] + phosphate [cytosol]

804. Nisoldipine (M5) Glucuronide diffusion extracellular to periplasm
   Nisoldipine (M5) Glucuronide [extracellular space] ⇌ Nisoldipine (M5) Glucuronide [periplasm]

805. Glucuronate transport in via proton symport Nisoldipine (M5) Glucuronide, periplasmatic
   H+ [periplasm] + Nisoldipine (M5) Glucuronide [periplasm] → H+ [cytosol] + Nisoldipine (M5) Glucuronide [cytosol]

806. beta-glucuronidase reaction product export Nisoldipine (M5), periplasmatic
   Nisoldipine (M5) [cytosol] → Nisoldipine (M5) [periplasm]

807. Nisoldipine (M5) diffusion extracellular to periplasm
   Nisoldipine (M5) [extracellular space] ⇌ Nisoldipine (M5) [periplasm]

808. Norverapamil Glucuronide diffusion extracellular to periplasm
   Norverapamil Glucuronide [extracellular space] ⇌ Norverapamil Glucuronide [periplasm]

809. Glucuronate transport in via proton symport Norverapamil Glucuronide, periplasmatic
   H+ [periplasm] + Norverapamil Glucuronide [periplasm] → H+ [cytosol] + Norverapamil Glucuronide [cytosol]

810. Norverapamil diffusion extracellular to periplasm
   Norverapamil [extracellular space] ⇌ Norverapamil [periplasm]

811. Nitrazepam, Benzalin, Neozepam diffusion extracellular to periplasm
   Nitrazepam, Benzalin, Neozepam [extracellular space] ⇌ Nitrazepam, Benzalin, Neozepam [periplasm]

812. N-Hydroxylated Phenacetin Glucuronide diffusion extracellular to periplasm
   N-Hydroxylated Phenacetin Glucuronide [extracellular space] ⇌ N-Hydroxylated Phenacetin Glucuronide [periplasm]

813. Glucuronate transport in via proton symport N-Hydroxylated Phenacetin Glucuronide, periplasmatic
   N-Hydroxylated Phenacetin Glucuronide [periplasm] + H+ [periplasm] → N-Hydroxylated Phenacetin Glucuronide [cytosol] + H+ [cytosol]

814. beta-glucuronidase reaction product export N-Hydroxylated Phenacetin, periplasmatic
   N-Hydroxylated Phenacetin [cytosol] → N-Hydroxylated Phenacetin [periplasm]

815. N-Hydroxylated Phenacetin diffusion extracellular to periplasm
   N-Hydroxylated Phenacetin [extracellular space] ⇌ N-Hydroxylated Phenacetin [periplasm]

816. O2 transport in via diffusion, periplasmatic
   O2 [periplasm] → O2 [cytosol]

817. O2 diffusion extracellular to periplasm
   O2 [extracellular space] ⇌ O2 [periplasm]

818. octadecanoate (n-C18:0) diffusion extracellular to periplasm
   octadecanoate (n-C18:0) [extracellular space] ⇌ octadecanoate (n-C18:0) [periplasm]

819. Octadecanoate transport via proton symport, periplasmatic
   H+ [periplasm] + octadecanoate (n-C18:0) [periplasm] → H+ [cytosol] + octadecanoate (n-C18:0) [cytosol]

820. O-Desmethylepigalantamine Glucuronide diffusion extracellular to periplasm
   O-Desmethylepigalantamine Glucuronide [extracellular space] ⇌ O-Desmethylepigalantamine Glucuronide [periplasm]

821. Glucuronate transport in via proton symport O-Desmethylepigalantamine Glucuronide, periplasmatic
   H+ [periplasm] + O-Desmethylepigalantamine Glucuronide [periplasm] → H+ [cytosol] + O-Desmethylepigalantamine Glucuronide [cytosol]

822. beta-glucuronidase reaction product export O-Desmethylepigalantamine, periplasmatic
   O-Desmethylepigalantamine [cytosol] → O-Desmethylepigalantamine [periplasm]

823. O-Desmethylepigalantamine diffusion extracellular to periplasm
   O-Desmethylepigalantamine [extracellular space] ⇌ O-Desmethylepigalantamine [periplasm]

824. O-Desmethylgalantamine Glucuronide diffusion extracellular to periplasm
   O-Desmethylgalantamine Glucuronide [extracellular space] ⇌ O-Desmethylgalantamine Glucuronide [periplasm]

825. Glucuronate transport in via proton symport O-Desmethylgalantamine Glucuronide, periplasmatic
   H+ [periplasm] + O-Desmethylgalantamine Glucuronide [periplasm] → H+ [cytosol] + O-Desmethylgalantamine Glucuronide [cytosol]

826. beta-glucuronidase reaction product export O-Desmethylgalantamine, periplasmatic
   O-Desmethylgalantamine [cytosol] → O-Desmethylgalantamine [periplasm]

827. O-Desmethylgalantamine diffusion extracellular to periplasm
   O-Desmethylgalantamine [extracellular space] ⇌ O-Desmethylgalantamine [periplasm]

828. Etravarine Monohydroxylated Glucuronide (M7) diffusion extracellular to periplasm
   Etravarine Monohydroxylated Glucuronide (M7) [extracellular space] ⇌ Etravarine Monohydroxylated Glucuronide (M7) [periplasm]

829. Glucuronate transport in via proton symport Etravarine Monohydroxylated Glucuronide (M7), periplasmatic
   H+ [periplasm] + Etravarine Monohydroxylated Glucuronide (M7) [periplasm] → H+ [cytosol] + Etravarine Monohydroxylated Glucuronide (M7) [cytosol]

830. beta-glucuronidase reaction product export Etravarine Monohydroxylated (M1  M2  M3), periplasmatic
   Etravarine Monohydroxylated (M1, M2, M3) [cytosol] → Etravarine Monohydroxylated (M1, M2, M3) [periplasm]

831. Etravarine Monohydroxylated (M1, M2, M3) diffusion extracellular to periplasm
   Etravarine Monohydroxylated (M1, M2, M3) [extracellular space] ⇌ Etravarine Monohydroxylated (M1, M2, M3) [periplasm]

832. Phenobarbital O-Glucuronide diffusion extracellular to periplasm
   Phenobarbital O-Glucuronide [extracellular space] ⇌ Phenobarbital O-Glucuronide [periplasm]

833. Glucuronate transport in via proton symport Phenobarbital O-Glucuronide, periplasmatic
   H+ [periplasm] + Phenobarbital O-Glucuronide [periplasm] → H+ [cytosol] + Phenobarbital O-Glucuronide [cytosol]

834. beta-glucuronidase reaction product export P-Hydroxyphenobarbital, periplasmatic
   P-Hydroxyphenobarbital [cytosol] → P-Hydroxyphenobarbital [periplasm]

835. P-Hydroxyphenobarbital diffusion extracellular to periplasm
   P-Hydroxyphenobarbital [extracellular space] ⇌ P-Hydroxyphenobarbital [periplasm]

836. phenylacetate diffusion extracellular to periplasm
   phenylacetate [extracellular space] ⇌ phenylacetate [periplasm]

837. phenylacetate transport in via proton symporter, periplasmatic
   H+ [periplasm] + phenylacetate [periplasm] ⇌ H+ [cytosol] + phenylacetate [cytosol]

838. Lead diffusion extracellular to periplasm
   Lead [extracellular space] ⇌ Lead [periplasm]

839. Lead (Pb+2) ABC transporter, periplasmatic
   ATP [cytosol] + H2O [cytosol] + Lead [cytosol] → ADP [cytosol] + H+ [cytosol] + Lead [periplasm] + phosphate [cytosol]

840. p-Cresol diffusion extracellular to periplasm
   p-Cresol [extracellular space] ⇌ p-Cresol [periplasm]

841. p-cresol transport via proton symport, periplasmatic
   H+ [periplasm] + p-Cresol [periplasm] ⇌ H+ [cytosol] + p-Cresol [cytosol]

842. Protoheme diffusion extracellular to periplasm
   Protoheme [extracellular space] ⇌ Protoheme [periplasm]

843. Heme transport via ABC system, periplasmatic
   ATP [cytosol] + H2O [cytosol] + Protoheme [periplasm] → ADP [cytosol] + H+ [cytosol] + Protoheme [cytosol] + phosphate [cytosol]

844. L-phenylalanine diffusion extracellular to periplasm
   L-phenylalanine [extracellular space] ⇌ L-phenylalanine [periplasm]

845. L-phenylalanine transport via proton symport, periplasmatic
   H+ [periplasm] + L-phenylalanine [periplasm] → H+ [cytosol] + L-phenylalanine [cytosol]

846. Transport of L-Phenylalanine  via Diffusion, periplasmatic
   L-phenylalanine [periplasm] ⇌ L-phenylalanine [cytosol]

847. 3-(3-Hydroxyphenyl)Propionate Glucuronide diffusion extracellular to periplasm
   3-(3-Hydroxyphenyl)Propionate Glucuronide [extracellular space] ⇌ 3-(3-Hydroxyphenyl)Propionate Glucuronide [periplasm]

848. Glucuronate transport in via proton symport 3-(3-Hydroxyphenyl)Propionate Glucuronide, periplasmatic
   H+ [periplasm] + 3-(3-Hydroxyphenyl)Propionate Glucuronide [periplasm] → H+ [cytosol] + 3-(3-Hydroxyphenyl)Propionate Glucuronide [cytosol]

849. beta-glucuronidase reaction product export 3-(3-hydroxyphenyl)propionate, periplasmatic
   p-hydroxyphenylpropionic acid [cytosol] → p-hydroxyphenylpropionic acid [periplasm]

850. p-hydroxyphenylpropionic acid diffusion extracellular to periplasm
   p-hydroxyphenylpropionic acid [extracellular space] ⇌ p-hydroxyphenylpropionic acid [periplasm]

851. Phenacetin Glucuronide diffusion extracellular to periplasm
   Phenacetin Glucuronide [extracellular space] ⇌ Phenacetin Glucuronide [periplasm]

852. Glucuronate transport in via proton symport Phenacetin Glucuronide, periplasmatic
   H+ [periplasm] + Phenacetin Glucuronide [periplasm] → H+ [cytosol] + Phenacetin Glucuronide [cytosol]

853. Pimelate diffusion extracellular to periplasm
   Pimelate [extracellular space] ⇌ Pimelate [periplasm]

854. pimelate transport via diffusion, reversible, periplasmatic
   Pimelate [periplasm] ⇌ Pimelate [cytosol]

855. phosphate transport via ABC system, periplasmatic
   ATP [cytosol] + H2O [cytosol] + phosphate [periplasm] → ADP [cytosol] + H+ [cytosol] + 2 phosphate [cytosol]

856. PIt6b irreversible, periplasmatic
   H+ [periplasm] + phosphate [periplasm] → H+ [cytosol] + phosphate [cytosol]

857. PIt7ir, periplasmatic
   3 Sodium [periplasm] + phosphate [periplasm] → 3 Sodium [cytosol] + phosphate [cytosol]

858. hydrogenphosphate diffusion extracellular to periplasm
   phosphate [extracellular space] ⇌ phosphate [periplasm]

859. (R)-Pantothenate diffusion extracellular to periplasm
   (R)-Pantothenate [extracellular space] ⇌ (R)-Pantothenate [periplasm]

860. Pantothenate sodium symporter, periplasmatic
   Sodium [periplasm] + (R)-Pantothenate [periplasm] → Sodium [cytosol] + (R)-Pantothenate [cytosol]

861. Propionate transport via proton symport reversible, periplasmatic
   H+ [cytosol] + Propionate [cytosol] ⇌ H+ [periplasm] + Propionate [periplasm]

862. propionate diffusion extracellular to periplasm
   Propionate [extracellular space] ⇌ Propionate [periplasm]

863. Diphosphate export via proton symport, periplasmatic
   H+ [cytosol] + Diphosphate [cytosol] → H+ [periplasm] + Diphosphate [periplasm]

864. Diphosphate diffusion extracellular to periplasm
   Diphosphate [extracellular space] ⇌ Diphosphate [periplasm]

865. Phenylpropanoate diffusion extracellular to periplasm
   Phenylpropanoate [extracellular space] ⇌ Phenylpropanoate [periplasm]

866. 3-phenylpropionate transport via proton symport, reversible, periplasmatic
   H+ [periplasm] + Phenylpropanoate [periplasm] ⇌ H+ [cytosol] + Phenylpropanoate [cytosol]

867. Probenecid Acyl Beta-D-Glucuronide diffusion extracellular to periplasm
   Probenecid Acyl Beta-D-Glucuronide [extracellular space] ⇌ Probenecid Acyl Beta-D-Glucuronide [periplasm]

868. Glucuronate transport in via proton symport Probenecid Acyl Beta-D-Glucuronide, periplasmatic
   H+ [periplasm] + Probenecid Acyl Beta-D-Glucuronide [periplasm] → H+ [cytosol] + Probenecid Acyl Beta-D-Glucuronide [cytosol]

869. beta-glucuronidase reaction product export Probenecid, periplasmatic
   Probenecid [cytosol] → Probenecid [periplasm]

870. Probenecid diffusion extracellular to periplasm
   Probenecid [extracellular space] ⇌ Probenecid [periplasm]

871. Prontosil Glucuronide diffusion extracellular to periplasm
   Prontosil Glucuronide [extracellular space] ⇌ Prontosil Glucuronide [periplasm]

872. Glucuronate transport in via proton symport Prontosil Glucuronide, periplasmatic
   H+ [periplasm] + Prontosil Glucuronide [periplasm] → H+ [cytosol] + Prontosil Glucuronide [cytosol]

873. beta-glucuronidase reaction product export Prontosil, periplasmatic
   Prontosil [cytosol] → Prontosil [periplasm]

874. Prontosil diffusion extracellular to periplasm
   Prontosil [extracellular space] ⇌ Prontosil [periplasm]

875. Propranolol Glucuronide diffusion extracellular to periplasm
   Propranolol Glucuronide [extracellular space] ⇌ Propranolol Glucuronide [periplasm]

876. Glucuronate transport in via proton symport Propranolol Glucuronide, periplasmatic
   H+ [periplasm] + Propranolol Glucuronide [periplasm] → H+ [cytosol] + Propranolol Glucuronide [cytosol]

877. beta-glucuronidase reaction product export Propranolol, periplasmatic
   Propranolol [cytosol] → Propranolol [periplasm]

878. Propranolol diffusion extracellular to periplasm
   Propranolol [extracellular space] ⇌ Propranolol [periplasm]

879. L-proline diffusion extracellular to periplasm
   L-proline [extracellular space] ⇌ L-proline [periplasm]

880. Transport of Proline via Pat4, periplasmatic
   L-proline [periplasm] ⇌ L-proline [cytosol]

881. L-proline transport via ABC system, periplasmatic
   ATP [cytosol] + H2O [cytosol] + L-proline [periplasm] → ADP [cytosol] + H+ [cytosol] + phosphate [cytosol] + L-proline [cytosol]

882. L proline transport in via proton symport, periplasmatic
   H+ [periplasm] + L-proline [periplasm] → H+ [cytosol] + L-proline [cytosol]

883. Na+/Proline-L Symporter, periplasmatic
   Sodium [periplasm] + L-proline [periplasm] → Sodium [cytosol] + L-proline [cytosol]

884. Paroxetine Mii Glucuronide diffusion extracellular to periplasm
   Paroxetine Mii Glucuronide [extracellular space] ⇌ Paroxetine Mii Glucuronide [periplasm]

885. Glucuronate transport in via proton symport Paroxetine Mii Glucuronide, periplasmatic
   H+ [periplasm] + Paroxetine Mii Glucuronide [periplasm] → H+ [cytosol] + Paroxetine Mii Glucuronide [cytosol]

886. beta-glucuronidase reaction product export Paroxetine Mii, periplasmatic
   Paroxetine Mii [cytosol] → Paroxetine Mii [periplasm]

887. Paroxetine Mii diffusion extracellular to periplasm
   Paroxetine Mii [extracellular space] ⇌ Paroxetine Mii [periplasm]

888. Paroxetine Mi Glucuronide diffusion extracellular to periplasm
   Paroxetine Mi Glucuronide [extracellular space] ⇌ Paroxetine Mi Glucuronide [periplasm]

889. Glucuronate transport in via proton symport Paroxetine Mi Glucuronide, periplasmatic
   H+ [periplasm] + Paroxetine Mi Glucuronide [periplasm] → H+ [cytosol] + Paroxetine Mi Glucuronide [cytosol]

890. beta-glucuronidase reaction product export Paroxetine Mi, periplasmatic
   Paroxetine Mi [cytosol] → Paroxetine Mi [periplasm]

891. Paroxetine Mi diffusion extracellular to periplasm
   Paroxetine Mi [extracellular space] ⇌ Paroxetine Mi [periplasm]

892. pitavastatin-glucuronide diffusion extracellular to periplasm
   pitavastatin-glucuronide [extracellular space] ⇌ pitavastatin-glucuronide [periplasm]

893. Glucuronate transport in via proton symport pitavastatin-glucuronide, periplasmatic
   H+ [periplasm] + pitavastatin-glucuronide [periplasm] → H+ [cytosol] + pitavastatin-glucuronide [cytosol]

894. beta-glucuronidase reaction product export pitavastatin, periplasmatic
   pitavastatin [cytosol] → pitavastatin [periplasm]

895. pitavastatin diffusion extracellular to periplasm
   pitavastatin [extracellular space] ⇌ pitavastatin [periplasm]

896. pravastatin glucuronide diffusion extracellular to periplasm
   pravastatin glucuronide [extracellular space] ⇌ pravastatin glucuronide [periplasm]

897. Glucuronate transport in via proton symport pravastatin glucuronide, periplasmatic
   H+ [periplasm] + pravastatin glucuronide [periplasm] → H+ [cytosol] + pravastatin glucuronide [cytosol]

898. beta-glucuronidase reaction product export pravastatin, periplasmatic
   pravastatin [cytosol] → pravastatin [periplasm]

899. pravastatin diffusion extracellular to periplasm
   pravastatin [extracellular space] ⇌ pravastatin [periplasm]

900. Pyridoxamine diffusion extracellular to periplasm
   Pyridoxamine [extracellular space] ⇌ Pyridoxamine [periplasm]

901. Pyridoxamine transport via ECF transporter, periplasmatic
   ATP [cytosol] + H2O [cytosol] + Pyridoxamine [periplasm] → ADP [cytosol] + H+ [cytosol] + phosphate [cytosol] + Pyridoxamine [cytosol]

902. Pyridoxine diffusion extracellular to periplasm
   Pyridoxine [extracellular space] ⇌ Pyridoxine [periplasm]

903. Pyridoxine transport via ECF transporter, periplasmatic
   ATP [cytosol] + H2O [cytosol] + Pyridoxine [periplasm] → ADP [cytosol] + H+ [cytosol] + phosphate [cytosol] + Pyridoxine [cytosol]

904. Pyridoxal diffusion extracellular to periplasm
   Pyridoxal [extracellular space] ⇌ Pyridoxal [periplasm]

905. Pyridoxal transport via ECF transporter, periplasmatic
   ATP [cytosol] + H2O [cytosol] + Pyridoxal [periplasm] → ADP [cytosol] + H+ [cytosol] + phosphate [cytosol] + Pyridoxal [cytosol]

906. Ubiquinone-8 diffusion extracellular to periplasm
   Ubiquinone-8 [extracellular space] ⇌ Ubiquinone-8 [periplasm]

907. Lactam N-Glucuronide Of R406 diffusion extracellular to periplasm
   Lactam N-Glucuronide Of R406 [extracellular space] ⇌ Lactam N-Glucuronide Of R406 [periplasm]

908. Glucuronate transport in via proton symport Lactam N-Glucuronide Of R406, periplasmatic
   H+ [periplasm] + Lactam N-Glucuronide Of R406 [periplasm] → H+ [cytosol] + Lactam N-Glucuronide Of R406 [cytosol]

909. beta-glucuronidase reaction product export R406, periplasmatic
   R406 [cytosol] → R406 [periplasm]

910. R406 diffusion extracellular to periplasm
   R406 [extracellular space] ⇌ R406 [periplasm]

911. Glucuronide R529 diffusion extracellular to periplasm
   Glucuronide R529 [extracellular space] ⇌ Glucuronide R529 [periplasm]

912. Glucuronate transport in via proton symport Glucuronide R529, periplasmatic
   H+ [periplasm] + Glucuronide R529 [periplasm] → H+ [cytosol] + Glucuronide R529 [cytosol]

913. beta-glucuronidase reaction product export R529, periplasmatic
   R529 [cytosol] → R529 [periplasm]

914. R529 diffusion extracellular to periplasm
   R529 [extracellular space] ⇌ R529 [periplasm]

915. R788 (Fostamatinib) diffusion extracellular to periplasm
   R788 (Fostamatinib) [extracellular space] ⇌ R788 (Fostamatinib) [periplasm]

916. regorafenib-N-?î?Ö-glucuronide diffusion extracellular to periplasm
   regorafenib-N-ß-glucuronide [extracellular space] ⇌ regorafenib-N-ß-glucuronide [periplasm]

917. Glucuronate transport in via proton symport regorafenib-glucuronide, periplasmatic
   H+ [periplasm] + regorafenib-N-ß-glucuronide [periplasm] → H+ [cytosol] + regorafenib-N-ß-glucuronide [cytosol]

918. beta-glucuronidase reaction product export regorafenib, periplasmatic
   Regorafenib [cytosol] → Regorafenib [periplasm]

919. Regorafenib diffusion extracellular to periplasm
   Regorafenib [extracellular space] ⇌ Regorafenib [periplasm]

920. Repaglinide Acyl-Beta-D-Glucuronide diffusion extracellular to periplasm
   Repaglinide Acyl-Beta-D-Glucuronide [extracellular space] ⇌ Repaglinide Acyl-Beta-D-Glucuronide [periplasm]

921. Glucuronate transport in via proton symport Repaglinide Acyl-Beta-D-Glucuronide, periplasmatic
   H+ [periplasm] + Repaglinide Acyl-Beta-D-Glucuronide [periplasm] → H+ [cytosol] + Repaglinide Acyl-Beta-D-Glucuronide [cytosol]

922. beta-glucuronidase reaction product export Repaglinide, periplasmatic
   Repaglinide [cytosol] → Repaglinide [periplasm]

923. Repaglinide diffusion extracellular to periplasm
   Repaglinide [extracellular space] ⇌ Repaglinide [periplasm]

924. Riboflavin diffusion extracellular to periplasm
   Riboflavin [extracellular space] ⇌ Riboflavin [periplasm]

925. riboflavin transport in via proton symport reversible, periplasmatic
   H+ [periplasm] + Riboflavin [periplasm] ⇌ H+ [cytosol] + Riboflavin [cytosol]

926. D-ribose diffusion extracellular to periplasm
   D-ribose [extracellular space] ⇌ D-ribose [periplasm]

927. D-ribose transport via ABC system, periplasmatic, EC 3.6.3.17
   ATP [cytosol] + H2O [cytosol] + D-ribose [periplasm] → ADP [cytosol] + H+ [cytosol] + phosphate [cytosol] + D-ribose [cytosol]

928. D-ribose transport out via ABC system, periplasmatic
   ATP [cytosol] + H2O [cytosol] + D-ribose [cytosol] → ADP [cytosol] + H+ [cytosol] + phosphate [cytosol] + D-ribose [periplasm]

Subsystem: Transport, periplasmatic